Path2Models BMID000000142365: Valine, leucine and isoleucine biosynthesis
Organism: Escherichia coli LF82
24 reactions and 32 genes.
The model assigns no subsystems; reactions are grouped by the KEGG pathway of their KEGG reaction, so a group may be only a fragment of its pathway. Arrows are two-way because the pipeline did not curate directions.

1. R03898, EC 4.2.1.35
   H2O + citraconate(2-) ⇌ D-erythro-3-methylmalate(2-)  (intracellular)
   Genes: LF82_1180 or LF82_1181
   KEGG R03898

2. (2R,3S)-3-methylmalate:NAD+ oxidoreductase, EC 1.1.1.85, 1.1.1.n5
   NADH(2-) + CO(2) + 2-oxobutanoate ⇌ D-erythro-3-methylmalate(2-) + NAD(+)  (intracellular)
   Genes: LF82_1179
   KEGG R00994

3. 3-Isopropylmalate:NAD+ oxidoreductase, EC 1.1.1.85
   H(+) + NADH(2-) + (2S)-2-isopropyl-3-oxosuccinate(2-) ⇌ NAD(+) + (2R,3S)-3-isopropylmalate(2-)  (intracellular)
   Genes: LF82_1179
   KEGG R04426

4. 3-Isopropylmalate hydro-lyase, EC 4.2.1.33
   (2R,3S)-3-isopropylmalate(2-) ⇌ 2-isopropylmaleate(2-) + H2O  (intracellular)
   Genes: LF82_1180 or LF82_1181 or MetaCyc_GJE3_72_MONOMER or MetaCyc_GJE3_73_MONOMER
   KEGG R04001

5. 2-Isopropylmalate hydro-lyase, EC 4.2.1.33
   (2S)-2-isopropylmalate(2-) ⇌ 2-isopropylmaleate(2-) + H2O  (intracellular)
   Genes: LF82_1180 or LF82_1181 or MetaCyc_GJE3_72_MONOMER or MetaCyc_GJE3_73_MONOMER
   KEGG R03968

6. L-leucine:NAD+ oxidoreductase (deaminating), EC 1.4.1.9
   H(+) + NADH(2-) + NH4(+) + 4-methyl-2-oxopentanoate ⇌ L-leucine zwitterion + H2O + NAD(+)  (intracellular)
   Genes: LF82_1105
   KEGG R01088

7. L-Leucine:2-oxoglutarate aminotransferase, EC 2.6.1.42, 2.6.1.6, 2.6.1.67
   4-methyl-2-oxopentanoate + L-glutamate ⇌ L-leucine zwitterion + 2-oxoglutarate  (intracellular)
   Genes: LF82_1105 or MetaCyc_GJE3_3827_MONOMER
   KEGG R01090

8. L-Valine:2-oxoglutarate aminotransferase, EC 2.6.1.42, 2.6.1.6
   3-methyl-2-oxobutanoate + L-glutamate ⇌ L-valine zwitterion + 2-oxoglutarate  (intracellular)
   Genes: LF82_1105 or LF82_0200 or LF82_3052 or MetaCyc_GJE3_3827_MONOMER
   KEGG R01214

9. L-Isoleucine:2-oxoglutarate aminotransferase, EC 2.6.1.42, 2.6.1.67
   2-oxoglutarate + L-isoleucine zwitterion ⇌ (S)-3-methyl-2-oxovalerate + L-glutamate  (intracellular)
   Genes: LF82_1105 or MetaCyc_GJE3_3827_MONOMER
   KEGG R02199

10. (R)-2,3-Dihydroxy-3-methylpentanoate hydro-lyase, EC 4.2.1.9
   H2O + (S)-3-methyl-2-oxovalerate ⇌ (2R,3R)-2,3-dihydroxy-3-methylpentanoate  (intracellular)
   Genes: LF82_1104 or MetaCyc_GJE3_3828_MONOMER
   KEGG R05070

11. (R)-2,3-Dihydroxy-3-methylpentanoate:NADP+ oxidoreductase (isomerizing), EC 1.1.1.86
   H(+) + (R)-3-hydroxy-3-methyl-2-oxopentanoate + NADPH ⇌ (2R,3R)-2,3-dihydroxy-3-methylpentanoate + NADP(+)  (intracellular)
   Genes: LF82_1103
   KEGG R05068

12. (R)-2,3-Dihydroxy-3-methylbutanoate:NADP+ oxidoreductase (isomerizing), EC 1.1.1.86
   H(+) + 3-hydroxy-3-methyl-2-oxobutanoate + NADPH ⇌ NADP(+) + 2,3-dihydroxy-3-methylbutanoate  (intracellular)
   Genes: LF82_1103
   KEGG R04440

13. 2,3-Dihydroxy-3-methylbutanoate hydro-lyase, EC 4.2.1.9
   2,3-dihydroxy-3-methylbutanoate ⇌ H2O + 3-methyl-2-oxobutanoate  (intracellular)
   Genes: LF82_1104 or MetaCyc_GJE3_3828_MONOMER
   KEGG R01209, R04441

14. acetyl-CoA:3-methyl-2-oxobutanoate C-acetyltransferase (thioester-hydrolysing, carboxymethyl-forming), EC 2.3.3.13, 4.1.3.12
   H2O + acetyl-CoA(4-) + 3-methyl-2-oxobutanoate ⇌ H(+) + CoA + (2S)-2-isopropylmalate(2-)  (intracellular)
   Genes: LF82_1178 or MetaCyc_GJE3_75_MONOMER
   KEGG R01213

15. L-Valine:pyruvate aminotransferase, EC 2.6.1.66
   3-methyl-2-oxobutanoate + L-alanine zwitterion ⇌ L-valine zwitterion + pyruvate  (intracellular)
   Genes: LF82_0200 or LF82_3052 or LF82_1105 or MetaCyc_GJE3_3631_MONOMER
   KEGG R01215

16. pyruvate:2-oxobutanoate acetaldehydetransferase (decarboxylating), EC 2.2.1.6, 4.1.3.18
   H(+) + 2-oxobutanoate + pyruvate ⇌ (S)-2-hydroxy-2-ethyl-3-oxobutanoate + CO(2)  (intracellular)
   Genes: LF82_1102 or LF82_1106 or LF82_1107 or LF82_1108 or LF82_1109 or LF82_1110 or MetaCyc_GJE3_78_MONOMER or MetaCyc_GJE3_3736_MONOMER or MetaCyc_GJE3_3737_MONOMER or MetaCyc_GJE3_3825_MONOMER or MetaCyc_GJE3_3826_MONOMER
   KEGG R08648

17. (S)-2-Aceto-2-hydroxybutanoate:NADP+ oxidoreductase (isomerizing), EC 1.1.1.86, 5.4.99.3
   (S)-2-hydroxy-2-ethyl-3-oxobutanoate ⇌ (R)-3-hydroxy-3-methyl-2-oxopentanoate  (intracellular)
   Genes: LF82_1103
   KEGG R05069

18. pyruvate:pyruvate acetaldehydetransferase (decarboxylating), EC 2.2.1.6, 4.1.3.18
   H(+) + 2 pyruvate ⇌ CO(2) + 2-acetyllactate  (intracellular)
   Genes: LF82_1102 or LF82_1106 or LF82_1107 or LF82_1108 or LF82_1109 or LF82_1110 or MetaCyc_GJE3_77_MONOMER or MetaCyc_GJE3_78_MONOMER or MetaCyc_GJE3_3736_MONOMER or MetaCyc_GJE3_3737_MONOMER or MetaCyc_GJE3_3825_MONOMER or MetaCyc_GJE3_3826_MONOMER
   KEGG R00006, R00226

19. 2-Acetolactate methylmutase, EC 1.1.1.86, 5.4.99.3
   3-hydroxy-3-methyl-2-oxobutanoate ⇌ 2-acetyllactate  (intracellular)
   Genes: LF82_1103
   KEGG R03052, R05071

20. R01652, EC 1.1.1.85
   H(+) + (2S)-2-isopropyl-3-oxosuccinate(2-) ⇌ CO(2) + 4-methyl-2-oxopentanoate  (intracellular)
   Genes: LF82_1179
   KEGG R01652

21. L-Valine:NAD+ oxidoreductase(deaminating), EC 1.4.1.23, 1.4.1.9
   H(+) + NADH(2-) + NH4(+) + 3-methyl-2-oxobutanoate ⇌ L-valine zwitterion + H2O + NAD(+)  (intracellular)
   Genes: LF82_0200 or LF82_1105 or LF82_3052
   KEGG R01434

22. L-Isoleucine:NAD+ oxidoreductase(deaminating), EC 1.4.1.9
   H2O + L-isoleucine zwitterion + NAD(+) ⇌ H(+) + NADH(2-) + NH4(+) + (S)-3-methyl-2-oxovalerate  (intracellular)
   Genes: LF82_1105
   KEGG R02196

23. L-threonine ammonia-lyase (2-oxobutanoate-forming), EC 4.3.1.19
   NH4(+) + 2-oxobutanoate ⇌ L-threonine zwitterion  (intracellular)
   Genes: LF82_1101 or LF82_2231 or MetaCyc_GJE3_1802_MONOMER or MetaCyc_GJE3_2795_MONOMER or MetaCyc_GJE3_3161_MONOMER
   KEGG R00996

24. (R)-2-Methylmalate hydro-lyase, EC 4.2.1.35
   H2O + citraconate(2-) ⇌ D-citramalate(2-)  (intracellular)
   Genes: LF82_1180 or LF82_1181
   KEGG R03896